Nitrogen metabolism in an organism or community that the file does not name
Subsystem of Model Exported from COBRA Toolbox (emilpaulitz/PCM), a genome-scale metabolic model of an organism or community that the file does not name. It holds 16 reactions and 8 genes.

1. L-glutamate:ferredoxin oxidoreductase (transaminating) (R00021_EXP_1), EC 1.4.7.1
   alpha-Ketoglutarate, 2-Oxoglutarate + Glutamine + 2 H+, proton + 2 Reduced ferredoxin + 0.30047 prot_G00511 => 2 Glutamate + 2 Oxidized ferredoxin  (chloroplast)
   Genes: ATAre_2_2G40050

2. L-glutamate:NAD+ oxidoreductase (deaminating) (R00243), EC 1.4.1.14, 1.4.1.2, 1.4.1.3
   H2O, water + Glutamate + NAD+ + 0.414779 prot_Q9LV03 => NADH + alpha-Ketoglutarate, 2-Oxoglutarate + H+, proton + Ammonia  (chloroplast)
   Genes: At5g53460
   Note: Imported from aragem model, gpr from Uniprot

3. L-glutamate:ferredoxin oxidoreductase (transaminating) (R00021_EXP_2), EC 1.4.7.1
   alpha-Ketoglutarate, 2-Oxoglutarate + Glutamine + 2 H+, proton + 2 Reduced ferredoxin + 0.298901 prot_G01383 => 2 Glutamate + 2 Oxidized ferredoxin  (chloroplast)
   Genes: ATAre_2_5G13040

4. L-glutamate:NADP+ oxidoreductase (deaminating) (R00248), EC 1.4.1.13, 1.4.1.3, 1.4.1.4
   H2O, water + NADP+ + Glutamate + 0.448082 prot_standard => NADPH + alpha-Ketoglutarate, 2-Oxoglutarate + H+, proton + Ammonia  (chloroplast)
   Note: Imported from aragem model, gpr from Uniprot

5. L-glutamate:ferredoxin oxidoreductase (transaminating) (R00021_EXP_3), EC 1.4.7.1
   alpha-Ketoglutarate, 2-Oxoglutarate + Glutamine + 2 H+, proton + 2 Reduced ferredoxin + 0.409446 prot_G01264 => 2 Glutamate + 2 Oxidized ferredoxin  (chloroplast)
   Genes: ATAre_2_5G51770

6. L-glutamate:NAD+ oxidoreductase (transaminating) (R00093), EC 1.4.1.14
   NADH + alpha-Ketoglutarate, 2-Oxoglutarate + Glutamine + H+, proton + 0.801345 prot_G01264 => 2 Glutamate + NAD+  (chloroplast)
   Genes: ATAre_2_5G51770

7. L-glutamate:NADP+ oxidoreductase (transaminating) (R00114), EC 1.4.1.13
   NADPH + alpha-Ketoglutarate, 2-Oxoglutarate + Glutamine + H+, proton + 1.33876 prot_G01264 => NADP+ + 2 Glutamate  (chloroplast)
   Genes: ATAre_2_5G51770

8. L-glutamate:NAD+ oxidoreductase (deaminating) (reversible) (R00243_REV), EC 1.4.1.14, 1.4.1.2, 1.4.1.3
   NADH + alpha-Ketoglutarate, 2-Oxoglutarate + H+, proton + Ammonia + 0.168154 prot_Q9LV03 => H2O, water + Glutamate + NAD+  (chloroplast)
   Genes: At5g53460
   Note: Imported from aragem model, gpr from Uniprot

9. carbon-dioxide:ammonia ligase (ADP-forming,carbamate-phosphorylating) (R00149), EC 6.3.4.16
   H2O, water + 2 Adenosine 5-triphosphate + CO2, carbon dioxide + Ammonia + 6.30003 prot_Q42601 => 2 Adenosine 5-diphosphate + Orthophosphate + 3 H+, proton + Carbamoyl phosphate  (chloroplast)
   Genes: At1g29900
   Note: Imported from aragem model, gpr from Uniprot

10. ATP:carbamate phosphotransferase (reversible) (R01395_REV_EXP_1), EC 6.3.5.5
   Adenosine 5-diphosphate + H+, proton + Carbamoyl phosphate + 3.20594 prot_G00116 => Adenosine 5-triphosphate + Carbamate  (chloroplast)
   Genes: ATAre_2_1G36470

11. ATP:carbamate phosphotransferase (R01395_EXP_1), EC 6.3.5.5
   Adenosine 5-triphosphate + Carbamate + 3.20594 prot_G00116 => Adenosine 5-diphosphate + H+, proton + Carbamoyl phosphate  (chloroplast)
   Genes: ATAre_2_1G36470

12. ATP:carbamate phosphotransferase (reversible) (R01395_REV_EXP_2), EC 6.3.5.5
   Adenosine 5-diphosphate + H+, proton + Carbamoyl phosphate + 1.25706 prot_G00770 => Adenosine 5-triphosphate + Carbamate  (chloroplast)
   Genes: ATAre_2_3G36640

13. ATP:carbamate phosphotransferase (R01395_EXP_2), EC 6.3.5.5
   Adenosine 5-triphosphate + Carbamate + 1.25706 prot_G00770 => Adenosine 5-diphosphate + H+, proton + Carbamoyl phosphate  (chloroplast)
   Genes: ATAre_2_3G36640

14. L-glutamate:NADP+ oxidoreductase (deaminating) (reversible) (R00248_REV), EC 1.4.1.13, 1.4.1.3, 1.4.1.4
   NADPH + alpha-Ketoglutarate, 2-Oxoglutarate + H+, proton + Ammonia + 0.448082 prot_standard => H2O, water + NADP+ + Glutamate  (chloroplast)
   Note: Imported from aragem model, gpr from Uniprot

15. carbonate hydro-lyase (carbon-dioxide-forming) (reversible) (R10092_REV), EC 4.2.1.1
   H2O, water + CO2, carbon dioxide + 2.70616 prot_G00918 => H+, proton + Bicarbonate  (chloroplast)
   Genes: ATAre_2_3G10590

16. carbonate hydro-lyase (carbon-dioxide-forming) (R10092), EC 4.2.1.1
   H+, proton + Bicarbonate + 27.0616 prot_G00918 => H2O, water + CO2, carbon dioxide  (chloroplast)
   Genes: ATAre_2_3G10590

Genes: ATAre_2_2G40050, ATAre_2_5G13040, ATAre_2_5G51770, At1g29900, At5g53460, ATAre_2_1G36470, ATAre_2_3G36640, ATAre_2_3G10590